Sterol Biosynthesis in Burkholderia gladioli
Subsystem of Burkholderia.gladioli_18_model (LanCong07/maize), a genome-scale metabolic model of Burkholderia gladioli. It holds 4 reactions.
The model file names no subsystems; reactions are grouped by the subsystem or pathway that their identifiers have in BiGG, VMH, KEGG or MetaCyc, so a group may be only a fragment of its pathway.

reaction | equation | compartment | EC | gene rule | PMID
Hydroxymethylglutaryl CoA reductase | CoA + R Mevalonate + 2 NADP+ <-> 2 H+ + Hydroxymethylglutaryl CoA + 2 NADPH | cytosol | 1.1.1.34 | - | -
Mevalonate kinase  ctp | CTP + R Mevalonate -> R 5 Phosphomevalonate + CDP + H+ | cytosol | 2.7.1.36 | - | -
Phosphomevalonate kinase | R 5 Phosphomevalonate + ATP -> R 5 Diphosphomevalonate + ADP | cytosol | 2.7.4.2 | - | -
Diphosphomevalonate decarboxylase | R 5 Diphosphomevalonate + ATP -> ADP + CO2 + Isopentenyl diphosphate + Phosphate | cytosol | 4.1.1.33 | - | -